pyruvate fermentation to isobutanol (engineered) in Bifidobacterium adolescentis
Subsystem of protein (wtscott31/megasphaera-mjr8396c-gem), a genome-scale metabolic model of Bifidobacterium adolescentis. It holds 39 reactions and 9 genes.

1. Ethanol:NAD+ oxidoreductase (rxn00543_c0), EC 1.1.1.1
   NAD + Ethanol ⇌ H+ + NADH + Acetaldehyde  (cytosol)
   Genes: WP_003808254.1 or WP_038444075.1

2. Glycerol:NAD+ oxidoreductase (rxn00763_c0), EC 1.1.1.1
   NAD + Glycerol ⇌ H+ + NADH + D-Glyceraldehyde  (cytosol)
   Genes: WP_003808254.1 or WP_034984259.1 or WP_038444075.1 or WP_038445184.1 or WP_038445431.1

3. Retinol:NAD+ oxidoreductase (rxn01530_c0), EC 1.1.1.1
   NAD + Retinol ⇌ H+ + NADH + Retinal  (cytosol)
   Genes: WP_003808254.1 or WP_038444075.1

4. (R)-Mevalonate:NAD+ oxidoreductase (rxn01608_c0), EC 1.1.1.1
   NADH + Mevaldate → NAD + Mevalonic acid  (cytosol)
   Genes: WP_003808254.1 or WP_038444075.1

5. Propane-1,3-diol:NAD+ 1-oxidoreductase (rxn01710_c0), EC 1.1.1.1
   H+ + NADH + Propanal ⇌ NAD + Optal  (cytosol)
   Genes: WP_003808254.1 or WP_038444075.1

6. Phenylethylalcohol:NAD+ oxidoreductase (rxn01902_c0), EC 1.1.1.1
   NAD + 2-phenylethanol ⇌ H+ + NADH + alpha-Tolualdehyde  (cytosol)
   Genes: WP_003808254.1 or WP_038444075.1

7. 4-Hydroxyphenylethanol:NAD+ oxidoreductase (rxn02996_c0), EC 1.1.1.1
   NAD + Tyrosol ⇌ H+ + NADH + 4-Hydroxyphenylacetaldehyde  (cytosol)
   Genes: WP_003808254.1 or WP_038444075.1

8. rxn03282 (rxn03282_c0), EC 1.1.1.1
   NAD + 5beta-Cholestane-3alpha,7alpha,26-triol ⇌ H+ + NADH + 3alpha,7alpha-Dihydroxy-5beta-cholestan-26-al  (cytosol)
   Genes: WP_003808254.1 or WP_038444075.1

9. 3,4-Dihydroxyphenylethyleneglycol:NAD+ oxidoreductase (rxn03333_c0), EC 1.1.1.1
   NAD + 3,4-Dihydroxyphenylethyleneglycol ⇌ H+ + NADH + 3,4-Dihydroxymandelaldehyde  (cytosol)
   Genes: WP_003808254.1 or WP_038444075.1

10. 3-Methylbutanol:NAD(P) oxidoreductase (rxn03955_c0), EC 1.1.1.1
   NAD + Isoamyl alcohol ⇌ H+ + NADH + 3-Methylbutanal  (cytosol)
   Genes: WP_003808254.1 or WP_038444075.1

11. 1-hydroxymethylnaphthalene:NAD+ oxidoreductase (rxn04726_c0), EC 1.1.1.1
   NAD + 1-Naphthalenemethanol ⇌ H+ + NADH + 1-Naphthaldehyde  (cytosol)
   Genes: WP_003808254.1 or WP_038444075.1

12. (2-naphthyl)methanol:NAD+ oxidoreductase (rxn04736_c0), EC 1.1.1.1
   NAD + (2-Naphthyl)methanol ⇌ H+ + NADH + 2-Naphthaldehyde  (cytosol)
   Genes: WP_003808254.1 or WP_038444075.1

13. Trichloroethanol:NAD+ oxidoreductase (rxn04908_c0), EC 1.1.1.1
   H+ + NADH + Chloral hydrate → H2O + NAD + Trichloroethanol  (cytosol)
   Genes: WP_003808254.1 or WP_038444075.1

14. alcophosphamide:NAD+ oxidoreductase (rxn11809_c0), EC 1.1.1.1
   H+ + NADH + Aldophosphamide ⇌ NAD + Alcophosphamide  (cytosol)
   Genes: WP_003808254.1 or WP_038444075.1

15. 2-phenyl-1,3-propanediol monocarbamate:NAD+ oxidoreductase (rxn11834_c0), EC 1.1.1.1
   NAD + 2-Phenyl-1,3-propanediol monocarbamate ⇌ H+ + NADH + 3-Carbamoyl-2-phenylpropionaldehyde  (cytosol)
   Genes: WP_003808254.1 or WP_038444075.1

16. 4-hydroxy-5-phenyltetrahydro-1,3-oxazin-2-one:NAD+ oxidoreductase (rxn11838_c0), EC 1.1.1.1
   NAD + 4-Hydroxy-5-phenyltetrahydro-1,3-oxazin-2-one ⇌ H+ + NADH + 5-Phenyl-1,3-oxazinane-2,4-dione  (cytosol)
   Genes: WP_003808254.1 or WP_038444075.1

17. 3-Methyl-2-oxobutanoate decarboxylase (rxn13203_c0), EC 4.1.1.72
   CO2 + 2-methylpropanal → H+ + 3-Methyl-2-oxobutanoate  (cytosol)

18. aldehyde dehydrogenase (isobutyl alcohol, NAD) (rxn13224_c0), EC 1.1.1.1
   H+ + NADH + 2-methylpropanal → NAD + Isobutyl alcohol  (cytosol)
   Genes: WP_003808254.1 or WP_038444075.1

19. trans-3-Chloro-2-propene-1-ol:NAD+ oxidoreductase (rxn14054_c0), EC 1.1.1.1
   NAD + trans-3-Chloro-2-propene-1-ol ⇌ H+ + NADH + 3-Chloroallyl aldehyde  (cytosol)
   Genes: WP_003808254.1 or WP_038444075.1

20. cis-3-Chloro-2-propene-1-ol:NAD+ oxidoreductase (rxn14089_c0), EC 1.1.1.1
   NAD + cis-3-Chloro-2-propene-1-ol ⇌ H+ + NADH + cis-3-Chloroallyl aldehyde  (cytosol)
   Genes: WP_003808254.1 or WP_038444075.1

21. (R)-2,3-Dihydroxy-3-methylbutanoate:NADP+ oxidoreductase (isomerizing) (rxn15466_c0), EC 1.1.1.86
   NADP + (2R)-2,3-dihydroxy-3-methylbutanoate ⇌ H+ + NADPH + (2S)-2-hydroxy-2-methyl-3-oxobutanoate  (cytosol)
   Genes: WP_003807354.1 or WP_003807355.1

22. (S)-2-Acetolactate pyruvate-lyase (carboxylating) (rxn15491_c0), EC 2.2.1.6
   TPP + (2S)-2-hydroxy-2-methyl-3-oxobutanoate ⇌ Pyruvate + 2-Hydroxyethyl-ThPP  (cytosol)
   Genes: WP_148304126.1

23. pyruvate:pyruvate acetaldehydetransferase (decarboxylating) (rxn00003_c0), EC 2.2.1.6
   H+ + 2 Pyruvate → CO2 + ALCTT  (cytosol)
   Genes: WP_148304126.1

24. 2-Acetolactate pyruvate-lyase (carboxylating) (rxn02185_c0), EC 2.2.1.6
   ALCTT + TPP ⇌ Pyruvate + 2-Hydroxyethyl-ThPP  (cytosol)
   Genes: WP_148304126.1

25. pyruvate:thiamin diphosphate acetaldehydetransferase (decarboxylating) (rxn00011_c0), EC 2.2.1.6
   H+ + Pyruvate + TPP → CO2 + 2-Hydroxyethyl-ThPP  (cytosol)
   Genes: WP_148304126.1

26. (S)-2-Aceto-2-hydroxybutanoate pyruvate-lyase (carboxylating) (rxn03194_c0), EC 2.2.1.6
   2-Hydroxyethyl-ThPP + 2-Oxobutyrate ⇌ TPP + 2-Aceto-2-hydroxybutanoate  (cytosol)
   Genes: WP_148304126.1

27. (S)-2-Aceto-2-hydroxybutanoate:NADP+ oxidoreductase (isomerizing) (rxn03436_c0), EC 1.1.1.86
   2-Aceto-2-hydroxybutanoate ⇌ (R)-3-Hydroxy-3-methyl-2-oxopentanoate  (cytosol)
   Genes: WP_003807354.1 or WP_003807355.1

28. (R)-2,3-Dihydroxy-3-methylpentanoate:NADP+ oxidoreductase (isomerizing) (rxn03435_c0), EC 1.1.1.86
   NADP + 2,3-Dihydroxy-3-methylvalerate ⇌ H+ + NADPH + (R)-3-Hydroxy-3-methyl-2-oxopentanoate  (cytosol)
   Genes: WP_003807354.1 or WP_003807355.1

29. ketol-acid reductoisomerase (2-Acetolactate) (rxn08764_c0), EC 1.1.1.86
   H+ + NADPH + 2-Aceto-2-hydroxybutanoate ⇌ NADP + 2,3-Dihydroxy-3-methylvalerate  (cytosol)
   Genes: WP_003807354.1 or WP_003807355.1

30. (R)-2,3-Dihydroxy-3-methylpentanoate hydro-lyase (rxn03437_c0), EC 4.2.1.9
   2,3-Dihydroxy-3-methylvalerate → H2O + 3MOP  (cytosol)
   Genes: WP_003808620.1

31. (3S)-3-Methyl-2-oxopentanoate carboxy-lyase (rxn02748_c0), EC 4.1.1.72
   H+ + 3MOP → CO2 + 2-Methylbutanal  (cytosol)

32. dihydroxy-acid dehydratase (2,3-dihydroxy-3-methylpentanoate) (rxn09889_c0), EC 4.2.1.9
   2,3-Dihydroxy-3-methylvalerate → H2O + (R)-2-Oxo-3-methylpentanoate  (cytosol)
   Genes: WP_003808620.1

33. pyruvate:2-oxobutanoate acetaldehydetransferase (decarboxylating) (rxn08043_c0), EC 2.2.1.6
   H+ + Pyruvate + 2-Oxobutyrate → CO2 + 2-Aceto-2-hydroxybutanoate  (cytosol)
   Genes: WP_148304126.1

34. pyruvate:pyruvate acetaldehydetransferase (decarboxylating) (rxn15021_c0), EC 2.2.1.6
   H+ + 2 Pyruvate → CO2 + (2S)-2-hydroxy-2-methyl-3-oxobutanoate  (cytosol)
   Genes: WP_148304126.1

35. (S)-2-Acetolactate methylmutase (rxn15511_c0), EC 1.1.1.86
   (2S)-2-hydroxy-2-methyl-3-oxobutanoate ⇌ 2-Oxo-3-hydroxyisovalerate  (cytosol)
   Genes: WP_003807354.1 or WP_003807355.1

36. (R)-2,3-Dihydroxy-3-methylbutanoate:NADP+ oxidoreductase (isomerizing) (rxn03068_c0), EC 1.1.1.86
   NADP + 2,3-Dihydroxy-isovalerate ⇌ H+ + NADPH + 2-Oxo-3-hydroxyisovalerate  (cytosol)
   Genes: WP_003807354.1 or WP_003807355.1

37. 2,3-Dihydroxy-3-methylbutanoate:NADP+ oxidoreductase (isomerizing) (rxn02186_c0), EC 1.1.1.86
   H+ + ALCTT + NADPH → NADP + 2,3-Dihydroxy-isovalerate  (cytosol)
   Genes: WP_003807354.1 or WP_003807355.1

38. 2,3-Dihydroxy-3-methylbutanoate hydro-lyase (rxn00898_c0), EC 4.2.1.9
   2,3-Dihydroxy-isovalerate → H2O + 3-Methyl-2-oxobutanoate  (cytosol)
   Genes: WP_003808620.1

39. (R)-2,3-Dihydroxy-3-methylbutanoate hydro-lyase (rxn15467_c0), EC 4.2.1.9
   (2R)-2,3-dihydroxy-3-methylbutanoate → H2O + 3-Methyl-2-oxobutanoate  (cytosol)
   Genes: WP_003808620.1

Genes: WP_148304126.1, WP_003808254.1, WP_038444075.1, WP_034984259.1, WP_038445184.1, WP_038445431.1, WP_003808620.1, WP_003807354.1, WP_003807355.1